One subsystem of lane122s000601_bin.8.s (franciscozorrilla/soil_auxo), a genome-scale metabolic model of an organism or community that the file does not name: 10 reactions and 9 genes.
The model file names no subsystems; reactions are grouped by the subsystem or pathway that their identifiers have in BiGG, VMH, KEGG or MetaCyc, so a group may be only a fragment of its pathway.

1. Phosphoribosylpyrophosphate synthetase, EC 2.7.6.1
   ATP + Alpha-D-Ribose 5-phosphate ⇌ AMP + H+ + 5-Phospho-alpha-D-ribose 1-diphosphate  (cytosol)
   Genes: NODE_42_length_3964_cov_1_627733_2
   MetaNetX MNXR103215

2. ATP phosphoribosyltransferase, EC 2.4.2.17
   ATP + 5-Phospho-alpha-D-ribose 1-diphosphate → Diphosphate + 1-(5-Phosphoribosyl)-ATP  (cytosol)
   Genes: NODE_124_length_2522_cov_1_224131_1
   Rhea 18473, 18474; KEGG R01071; MetaNetX MNXR96132

3. Phosphoribosyl-ATP pyrophosphatase, EC 3.6.1.31
   H2O + 1-(5-Phosphoribosyl)-ATP → H+ + Diphosphate + 1-(5-Phosphoribosyl)-AMP  (cytosol)
   Genes: NODE_60_length_3442_cov_1_386627_2
   Rhea 22828, 22829; KEGG R04035; MetaNetX MNXR103155

4. Phosphoribosyl-AMP cyclohydrolase, EC 3.5.4.19
   H2O + 1-(5-Phosphoribosyl)-AMP → 1-(5-Phosphoribosyl)-5-[(5-phosphoribosylamino)methylideneamino]imidazole-4-carboxamide  (cytosol)
   Genes: NODE_60_length_3442_cov_1_386627_2
   Rhea 20049, 20050; KEGG R04037; MetaNetX MNXR103154

5. 1-(5-phosphoribosyl)-5-[(5-phosphoribosylamino)methylideneamino)imidazole-4-carboxamide isomerase, EC 5.3.1.16
   1-(5-Phosphoribosyl)-5-[(5-phosphoribosylamino)methylideneamino]imidazole-4-carboxamide ⇌ 5-[(5-phospho-1-deoxyribulos-1-ylamino)methylideneamino]-1-(5-phosphoribosyl)imidazole-4-carboxamide  (cytosol)
   Genes: NODE_25_length_4806_cov_0_812434_3
   Rhea 15469, 15470; KEGG R04640; MetaNetX MNXR103169

6. Imidazole-glycerol-3-phosphate synthase, EC 2.4.2.-, 4.1.3.-
   L-Glutamine + 5-[(5-phospho-1-deoxyribulos-1-ylamino)methylideneamino]-1-(5-phosphoribosyl)imidazole-4-carboxamide → 5-Amino-1-(5-Phospho-D-ribosyl)imidazole-4-carboxamide + D-erythro-1-(Imidazol-4-yl)glycerol 3-phosphate + L-Glutamate + H+  (cytosol)
   Genes: NODE_25_length_4806_cov_0_812434_4 or (NODE_25_length_4806_cov_0_812434_2 and NODE_25_length_4806_cov_0_812434_4)
   Rhea 24793, 24794; KEGG R04558; MetaNetX MNXR100811

7. Imidazoleglycerol-phosphate dehydratase, EC 4.2.1.19
   D-erythro-1-(Imidazol-4-yl)glycerol 3-phosphate → H2O + 3-(Imidazol-4-yl)-2-oxopropyl phosphate  (cytosol)
   Genes: NODE_25_length_4806_cov_0_812434_1
   Rhea 11040, 11041; KEGG R03457; MetaNetX MNXR100813

8. Histidinol-phosphate transaminase, EC 2.6.1.9
   L-Glutamate + 3-(Imidazol-4-yl)-2-oxopropyl phosphate → 2-Oxoglutarate + L-Histidinol phosphate  (cytosol)
   Genes: NODE_124_length_2522_cov_1_224131_3
   Rhea 23744, 23745; KEGG R03243; MetaNetX MNXR95852

9. Histidinol-phosphatase, EC 3.1.3.15
   H2O + L-Histidinol phosphate → L-Histidinol + Phosphate  (cytosol)
   Genes: NODE_25_length_4806_cov_0_812434_1
   Rhea 14465, 14466; KEGG R03013; MetaNetX MNXR100642

10. Histidinol dehydrogenase, EC 1.1.1.23
   H2O + L-Histidinol + 2 NAD+ → 3 H+ + L-Histidine + 2 NADH  (cytosol)
   Genes: NODE_124_length_2522_cov_1_224131_2
   Rhea 20641, 20642; KEGG R01158; MetaNetX MNXR100587

Subsystem: Histidine metabolism